AGORA2 Escherichia coli DEC3A: Methionine and cysteine metabolism
Organism: Escherichia coli DEC3A
30 reactions and 41 genes.

1. homoserine O-succinyltransferase, EC 2.3.1.46
   L-homoserine + Succinyl-CoA -> Coenzyme A + O-Succinyl-L-homoserine  (cytosol)
   Genes: 868143.3.4891.peg
   MetaNetX MNXR3051

2. O-succinylhomoserine lyase reversible, EC 4.2.99.9
   L-cysteine + O-Succinyl-L-homoserine <-> L-cystathionine + proton + Succinate  (cytosol)
   Genes: BD49_RS03050 or WP_001301705.1
   MetaNetX MNXR15065

3. cystathionine b-lyase, EC 4.4.1.8
   L-cystathionine + Water -> L-homocysteine + Ammonium + Pyruvate  (cytosol)
   Genes: BD49_RS07610 or WP_001302355.1
   MetaNetX MNXR93712

4. Adenosylhomocysteinase, EC 3.3.1.1
   S-Adenosyl-L-homocysteine + Water <-> Adenosine + L-homocysteine  (cytosol)
   Genes: WP_000891621.1
   MetaNetX MNXR578

5. Cystathionine Beta-Synthase, EC 4.2.1.22
   L-homocysteine + L-serine -> L-cystathionine + Water  (cytosol)
   Genes: 868143.3.3261_5.peg or 868143.3.3268_7.peg
   Rhea 10115; KEGG R01290; MetaNetX MNXR97019

6. Methionine Synthase, EC 2.1.1.13
   5-Methyltetrahydrofolate + L-homocysteine -> proton + L-methionine + 5,6,7,8-Tetrahydrofolate  (cytosol)
   Genes: 868143.3.4898.peg
   Rhea 11175; KEGG R00946; MetaNetX MNXR101481

7. Methionine Adenosyltransferase, EC 2.5.1.6
   ATP + Water + L-methionine -> S-Adenosyl-L-methionine + hydrogenphosphate + Diphosphate  (cytosol)
   Genes: BD49_RS07945
   Rhea 21083; KEGG R00177; MetaNetX MNXR101407

8. Methyltransferase, EC 2.1.1.-
   5 Methyltetrahydropteroyltri L glutamate + S-Adenosyl-L-homocysteine + proton <-> S-Adenosyl-L-methionine + Tetrahydropteroyltri L glutamate  (cytosol)
   Genes: WP_000153902.1 or BD49_RS24115
   MetaNetX MNXR29256

9. S-adenosyl-L-methionine:(S)-coclaurine-N-methyltransferase
   S-Adenosyl-L-methionine + (S)-Coclaurine <-> S-Adenosyl-L-homocysteine + proton + (S)-N-Methylcoclaurine  (cytosol)
   Genes: WP_001286577.1 or BD49_RS22235

10. S-adenosylhomocysteine nucleosidase reversible, EC 3.2.2.9
   S-Adenosyl-L-homocysteine + Water <-> Adenine + S-Ribosyl-L-homocysteine  (cytosol)
   Genes: BD49_RS00220 and BD49_RS00220
   MetaNetX MNXR579

11. S-ribosylhomocysteine cleavage enzyme, EC 4.4.1.21
   S-Ribosyl-L-homocysteine -> 4,5-dihydroxy-2,3-pentanedione + L-homocysteine  (cytosol)
   Genes: WP_001130215.1 or BD49_RS09260
   MetaNetX MNXR4623

12. 5 methyltetrahydropteroyltriglutamate homocysteine S methyltransferase, EC 2.1.1.14
   5 Methyltetrahydropteroyltri L glutamate + L-homocysteine -> L-methionine + Tetrahydropteroyltri L glutamate  (cytosol)
   Genes: 868143.3.140_18.peg
   MetaNetX MNXR7613

13. methionine g lyase, EC 4.4.1.11
   Water + L-methionine -> 2-Oxobutanoate + Methanethiol + Ammonium  (cytosol)
   Genes: BD49_RS13435
   MetaNetX MNXR83302

14. O-succinylhomoserine lyase (elimination), reversible, EC 4.2.99.9
   Water + O-Succinyl-L-homoserine <-> 2-Oxobutanoate + proton + Ammonium + Succinate  (cytosol)
   Genes: BD49_RS03050 or WP_001301705.1
   MetaNetX MNXR84197

15. L-methionine methanethiol-lyase
   L-methionine <-> 2-Aminobut-2-enoate + Methanethiol  (cytosol)
   Genes: BD49_RS13435

16. L-methionine-S-oxide reductase, reversible, EC 1.8.4.13, 1.8.4.14
   L-Methionine Sulfoxide + Reduced thioredoxin <-> Water + L-methionine + Oxidized thioredoxin  (cytosol)
   Genes: BD49_RS01785
   MetaNetX MNXR83306

17. cysteine synthase (Thiosulfate), EC 2.5.1.47
   O-Acetyl-L-serine + Reduced thioredoxin + thiosulfate(2-) <-> Acetate + L-cysteine + proton + Sulfite + Oxidized thioredoxin  (cytosol)
   Genes: BD49_RS10290
   MetaNetX MNXR82091

18. Cysteine Desulfhydrase, EC 4.4.1.1
   L-cysteine + Water -> Hydrogen sulfide + Ammonium + Pyruvate  (cytosol)
   Genes: BD49_RS07610 or WP_001302355.1
   MetaNetX MNXR82085

19. cysteine synthase, EC 2.5.1.47
   O-Acetyl-L-serine + Hydrogen sulfide -> Acetate + L-cysteine + proton  (cytosol)
   Genes: 868143.3.3261_5.peg or 868143.3.3268_7.peg
   MetaNetX MNXR30965

20. Cysteine Transaminase, EC 2.6.1.1, 2.6.1.3
   2-Oxoglutarate + L-cysteine <-> L-glutamate + 3-mercaptopyruvate  (cytosol)
   Genes: WP_000612040.1
   KEGG R00896; MetaNetX MNXR96990

21. 2-keto-4-methylthiobutyrate transamination, EC 2.6.1.5, 2.6.1.57
   2-keto-4-methylthiobutyrate + L-glutamate -> 2-Oxoglutarate + L-methionine  (cytosol)
   Genes: BD49_RS21855
   KEGG R07396; MetaNetX MNXR95923

22. 3-Mercaptopyruvate:Cyanide Sulfurtransferase, EC 2.8.1.2
   3-mercaptopyruvate + Sulfite -> Pyruvate + thiosulfate(2-)  (cytosol)
   Genes: BD49_RS20680 or WP_000951221.1
   Rhea 21743; KEGG R03105

23. 3-sulfolactate bisulfite-lyase
   3-Sulfolactate <-> proton + Pyruvate + Sulfite  (cytosol)
   Genes: WP_001237796.1 or BD49_RS14890

24. 3-Mercaptolactate:NAD+ Oxidoreductase, EC 1.1.1.27
   3-Mercaptolactate + Nicotinamide adenine dinucleotide <-> proton + 3-mercaptopyruvate + Nicotinamide adenine dinucleotide - reduced  (cytosol)
   Genes: BD49_RS04415
   MetaNetX MNXR69411

25. 3-Mercaptopyruvate Sulfurtransferase, EC 2.8.1.2
   hydrogen cyanide + 3-mercaptopyruvate -> proton + Pyruvate + thiocyanate  (cytosol)
   Genes: WP_000951221.1 or BD49_RS20680
   KEGG R03106; MetaNetX MNXR101422

26. O-Acetyl-L-homoserine succinate-lyase (adding cysteine), EC 2.5.1.48
   O-Acetyl-L-homoserine + L-cysteine -> Acetate + L-cystathionine + proton  (cytosol)
   Genes: 868143.3.4858.peg
   MetaNetX MNXR79604

27. S-adenosyl-L-methionine:S-adenosyl-L-methionine 3-amino-3-carboxypropyltransferase
   3 S-Adenosyl-L-methionine <-> 3 5-Methylthioadenosine + 4 proton + Nicotianamine  (cytosol)
   Genes: BD49_RS10290

28. RE3009C
   Phosphoadenosine phosphosulfate + Reduced thioredoxin -> 2 proton + adenosine 3,5-bismonophosphate(4-) + Sulfite + Oxidized thioredoxin  (cytosol)
   Genes: (unknown gene and BD49_RS08895) or (WP_000213028.1 or WP_000534648.1 or WP_000526515.1)
   MetaNetX MNXR83571

29. Serine acetyltransferase (EC 2.3.1.30)
   Acetyl-CoA + L-serine -> O-Acetyl-L-serine + Coenzyme A  (cytosol)
   Genes: 868143.3.2522_1.peg or 868143.3.319_4.peg or 868143.3.4534_1.peg
   MetaNetX MNXR4808

30. L-Serine Ammonia-Lyase Ec:4.3.1.17
   L-serine -> Ammonium + Pyruvate  (cytosol)
   Genes: (WP_000624305.1 or WP_000622104.1) or ((BD49_RS08705 or BD49_RS14085 or BD49_RS07120) and (BD49_RS07120 or BD49_RS14085 or BD49_RS08705))
   MetaNetX MNXR84190

Genes: WP_000153902.1, BD49_RS24115, WP_000891621.1, BD49_RS00220, WP_001286577.1, BD49_RS22235, BD49_RS10290, BD49_RS07610, WP_001302355.1, 868143.3.3261_5.peg, 868143.3.3268_7.peg, WP_000612040.1, BD49_RS20680, WP_000951221.1, 868143.3.4891.peg, BD49_RS04415, BD49_RS07945, 868143.3.4858.peg, BD49_RS13435, 868143.3.4898.peg, BD49_RS01785, 868143.3.140_18.peg, BD49_RS08895, WP_000213028.1, WP_000534648.1, WP_000526515.1, WP_001130215.1, BD49_RS09260, 868143.3.2522_1.peg, 868143.3.319_4.peg, 868143.3.4534_1.peg, BD49_RS03050, WP_001301705.1, WP_001237796.1, BD49_RS14890, BD49_RS21855, WP_000624305.1, WP_000622104.1, BD49_RS08705, BD49_RS14085, BD49_RS07120